Pyruvate metabolism - Wolbachia endosymbiont of Drosophila yakuba
KEGG pathway wey00620
Organism: Wolbachia endosymbiont of Drosophila yakuba (Prokaryotes > Bacteria > Alphaproteobacteria > Wolbachia)
Projected from a reference pathway through KEGG orthologs, so not all of it need apply to this organism.
Class: Metabolism > Carbohydrate metabolism

Pyruvate oxidation, pyruvate => acetyl-CoA (module M00307, complete in this genome)
1. Pyruvate + Thiamin diphosphate => 2-(alpha-Hydroxyethyl)thiamine diphosphate. Pyruvate + Thiamin diphosphate <=> 2-(alpha-Hydroxyethyl)thiamine diphosphate + CO2 (R00014, EC 1.2.4.1). Catalysed by pyruvate dehydrogenase E1 component subunit alpha: pdhA (wYak_01320); pyruvate dehydrogenase E1 component subunit beta: wYak_00850.
2. 2-(alpha-Hydroxyethyl)thiamine diphosphate + Enzyme N6-(lipoyl)lysine <=> [Dihydrolipoyllysine-residue acetyltransferase] S-acetyldihydrolipoyllysine + Thiamin diphosphate (R03270, EC 1.2.4.1). Catalysed by pyruvate dehydrogenase E1 component subunit alpha: pdhA; pyruvate dehydrogenase E1 component subunit beta: wYak_00850.
3. [Dihydrolipoyllysine-residue acetyltransferase] S-acetyldihydrolipoyllysine <=> Acetyl-CoA + Enzyme N6-(dihydrolipoyl)lysine. Acetyl-CoA + Enzyme N6-(dihydrolipoyl)lysine <=> CoA + [Dihydrolipoyllysine-residue acetyltransferase] S-acetyldihydrolipoyllysine (R02569, EC 2.3.1.12). Catalysed by pyruvate dehydrogenase E2 component (dihydrolipoyllysine-residue acetyltransferase): aceF (wYak_08730).
- Alternative to steps 1-3: Pyruvate => Acetyl-CoA. Pyruvate + CoA + NAD+ <=> Acetyl-CoA + CO2 + NADH + H+ (R00209, EC 1.2.1.104). Catalysed by pyruvate dehydrogenase E1 component subunit alpha: pdhA; pyruvate dehydrogenase E1 component subunit beta: wYak_00850; dihydrolipoyl dehydrogenase: lpdA1 (wYak_02080), lpdA2 (wYak_04920); pyruvate dehydrogenase E2 component (dihydrolipoyllysine-residue acetyltransferase): aceF.
4. Enzyme N6-(dihydrolipoyl)lysine <=> Enzyme N6-(lipoyl)lysine. Enzyme N6-(dihydrolipoyl)lysine + NAD+ <=> Enzyme N6-(lipoyl)lysine + NADH + H+ (R07618, EC 1.8.1.4). Catalysed by dihydrolipoyl dehydrogenase: lpdA1, lpdA2.

CAM (Crassulacean acid metabolism), light (module M00169, complete in this genome)
1. (S)-Malate <=> Pyruvate + CO2. (S)-Malate + NADP+ <=> Pyruvate + CO2 + NADPH + H+ (R00216, EC 1.1.1.40). Catalysed by malate dehydrogenase (oxaloacetate-decarboxylating)(NADP+): wYak_00730.
2. Pyruvate <=> Phosphoenolpyruvate. ATP + Pyruvate + Orthophosphate <=> AMP + Phosphoenolpyruvate + Diphosphate (R00206, EC 2.7.9.1). Catalysed by pyruvate, orthophosphate dikinase: ppdK (wYak_04370).

Further reactions
- Oxaloacetate <=> (S)-Malate. (S)-Malate + NAD+ <=> Oxaloacetate + NADH + H+ (R00342, EC 1.1.1.37). Catalysed by malate dehydrogenase: mdh (wYak_08080).
- (S)-Malate <=> Fumarate. (S)-Malate <=> Fumarate + H2O (R01082, EC 4.2.1.2). Catalysed by fumarate hydratase, class II: fumC (wYak_00690).

Modules complete in this genome
- Pyruvate oxidation, pyruvate => acetyl-CoA (M00307)
- CAM (Crassulacean acid metabolism), light (M00169)
